One subsystem of bin4.mdl (vicru93/Community-scale-metabolic-modelling-in-AD), a genome-scale metabolic model of an organism or community that the file does not name: 7 reactions and 2 genes.
The model file names no subsystems; reactions are grouped by the subsystem or pathway that their identifiers have in BiGG, VMH, KEGG or MetaCyc, so a group may be only a fragment of its pathway.

1. (S)-Hydroxydecanoyl-CoA hydro-lyase, EC 4.2.1.74, 4.2.1.17
   (S)-Hydroxydecanoyl-CoA <=> H2O + (2E)-Decenoyl-CoA  (cytosol)
   Genes: Acholeplasmataceae_bacterium.CDS.1421_mRNA and Acholeplasmataceae_bacterium.CDS.1421
   Rhea 31194; KEGG R04744; MetaNetX MNXR97889

2. (S)-3-Hydroxydodecanoyl-CoA hydro-lyase, EC 4.2.1.74, 4.2.1.17
   (S)-3-Hydroxydodecanoyl-CoA <=> H2O + (2E)-Dodecenoyl-CoA  (cytosol)
   Genes: Acholeplasmataceae_bacterium.CDS.1421_mRNA and Acholeplasmataceae_bacterium.CDS.1421
   Rhea 31078; KEGG R04170; MetaNetX MNXR97890

3. (S)-3-Hydroxyhexadecanoyl-CoA hydro-lyase, EC 4.2.1.74, 4.2.1.17
   (S)-3-Hydroxyhexadecanoyl-CoA <=> H2O + (2E)-Hexadecenoyl-CoA  (cytosol)
   Genes: Acholeplasmataceae_bacterium.CDS.1421_mRNA and Acholeplasmataceae_bacterium.CDS.1421
   Rhea 31166; KEGG R04738; MetaNetX MNXR97892

4. (S)-Hydroxyoctanoyl-CoA hydro-lyase, EC 4.2.1.74, 4.2.1.17
   (S)-Hydroxyoctanoyl-CoA <=> H2O + (2E)-Octenoyl-CoA  (cytosol)
   Genes: Acholeplasmataceae_bacterium.CDS.1421_mRNA and Acholeplasmataceae_bacterium.CDS.1421
   Rhea 31202; KEGG R04746; MetaNetX MNXR97888

5. (S)-3-Hydroxytetradecanoyl-CoA hydro-lyase, EC 4.2.1.74, 4.2.1.17
   (S)-3-Hydroxytetradecanoyl-CoA <=> H2O + (2E)-Tetradecenoyl-CoA  (cytosol)
   Genes: Acholeplasmataceae_bacterium.CDS.1421_mRNA and Acholeplasmataceae_bacterium.CDS.1421
   Rhea 31174; KEGG R04740; MetaNetX MNXR97891

6. (S)-Hydroxyhexanoyl-CoA hydro-lyase, EC 4.2.1.74, 4.2.1.17, 4.2.1.-
   (S)-Hydroxyhexanoyl-CoA <=> H2O + (2E)-Hexenoyl-CoA  (cytosol)
   Genes: Acholeplasmataceae_bacterium.CDS.1421_mRNA and Acholeplasmataceae_bacterium.CDS.1421
   Rhea 30550; KEGG R04749; MetaNetX MNXR97886

7. fatty-acyl-CoA synthase (n-C18:0CoA)
   2 NADPH + 3 H+ + Malonyl-CoA + Palmitoyl-CoA => H2O + 2 NADP + CoA + CO2 + strcoa  (cytosol)
   MetaNetX MNXR99405

Subsystem: Fatty acid elongation